One subsystem of SRR9222262.asm1 (Gibbons-Lab/2021_microbiome_course_data), a genome-scale metabolic model of an organism or community that the file does not name: 16 reactions and 24 genes.
The model file names no subsystems; reactions are grouped by the subsystem or pathway that their identifiers have in BiGG, VMH, KEGG or MetaCyc, so a group may be only a fragment of its pathway.

- 3-Sulfino-L-alanine + 2-Oxoglutarate + H+ <-> 3-Sulfinopyruvate + L-Glutamate in the cytosol. 3-sulfino-alanine transaminase (irreversible) (EC 2.6.1.1), encoded by k141_33_42 or k141_53_97. MetaNetX MNXR94980.
- Cys Gly + H2O -> L-Cysteine + Glycine in the cytosol. Alanyl aminopeptidase (cys-gly) (EC 3.4.11.1, 3.4.11.2, 3.4.11.23, 3.4.13.-, 3.4.13.18), encoded by k141_37_23 or k141_42_1 or k141_74_396 or k141_74_453 or (k141_67_213 and k141_77_83). Rhea 28783, 28784; KEGG R00899; MetaNetX MNXR95828.
- L-Cysteine + H2O -> Hydrogen sulfide + Ammonium + Pyruvate in the cytosol. Cysteine Desulfhydrase (EC 4.4.1.1, 4.4.1.28, 4.4.1.8), encoded by k141_21_226 or k141_40_29 or k141_74_379. Rhea 24931, 24932; KEGG R00782; MetaNetX MNXR96994.
- O-Acetyl-L-serine + Hydrogen sulfide -> Acetate + L-Cysteine + H+ in the cytosol. Cysteine synthase (EC 2.5.1.47, 2.5.1.65), encoded by k141_40_29 or k141_74_391. Rhea 14829, 14830; KEGG R00897; MetaNetX MNXR97007.
- 2-Oxoglutarate + L-Cysteine -> L-Glutamate + Mercaptopyruvate in the cytosol. Cysteine transaminase (EC 2.6.1.1, 2.6.1.3), encoded by k141_33_42 or k141_53_97. Rhea 17441, 17442; KEGG R00895, R00896; MetaNetX MNXR96990.
- O-Acetyl-L-serine + Hydrogen sulfide -> Acetate + L-Cysteine + H+ in the cytosol. Cysteine synthase (EC 2.5.1.47, 2.5.1.65), encoded by k141_74_391. Rhea 14829, 14830; KEGG R00897; MetaNetX MNXR97007.
- 3-Sulfino-L-alanine + 2-Oxoglutarate + H+ -> 3-Sulfinopyruvate + L-Glutamate in the cytosol. ASPA2, encoded by k141_53_97.
- ATP + GTP + H2O + Sulfate -> Adenosine 5'-phosphosulfate + GDP + Phosphate + Diphosphate in the cytosol. Sulfate adenyltransferase (EC 2.7.7.4), encoded by k141_74_501 and k141_74_502. MetaNetX MNXR104241.
- Adenosine 5'-phosphosulfate + ATP -> ADP + H+ + 3'-Phosphoadenylyl sulfate in the cytosol. Adenylyl-sulfate kinase (EC 2.7.1.25), encoded by k141_74_501 or k141_74_503 or (k141_74_501 and k141_74_502). Rhea 24152, 24153; KEGG R00509; MetaNetX MNXR95159.
- 3'-Phosphoadenylyl sulfate + Reduced thioredoxin -> 2 H+ + Adenosine 3',5'-bisphosphate + Sulfite + Oxidized thioredoxin in the cytosol. Phosphoadenylyl-sulfate reductase (thioredoxin) (EC 1.8.4.8), encoded by k141_53_105 or k141_65_14. KEGG R02021; MetaNetX MNXR102376.
- H2O + Adenosine 3',5'-bisphosphate -> AMP + Phosphate in the cytosol. 3',5'-bisphosphate nucleotidase (EC 3.1.3.7, 3.1.3.97), encoded by k141_39_2 or k141_74_505. Rhea 10040, 10041; KEGG R00188; MetaNetX MNXR96321.
- 5 H+ + 3 Nicotinamide adenine dinucleotide phosphate - reduced + Sulfite -> 3 H2O + Hydrogen sulfide + 3 Nicotinamide adenine dinucleotide phosphate in the cytosol. Sulfite reductase (NADPH2) (EC 1.8.1.2), encoded by k141_28_79 or k141_53_194. Rhea 13801, 13802; KEGG R00858; MetaNetX MNXR104650.
- Acetyl-CoA + L-Serine <-> O-Acetyl-L-serine + Coenzyme A in the cytosol. Serine O-acetyltransferase (EC 2.3.1.30), encoded by k141_59_9 or k141_67_153 or k141_74_305. Rhea 24560, 24561; KEGG R00586; MetaNetX MNXR104275.
- O-Acetyl-L-serine + Reduced thioredoxin + Thiosulfate -> Acetate + L-Cysteine + H+ + Sulfite + Oxidized thioredoxin in the cytosol. Cysteine synthase  Thiosulfate (EC 2.5.1.47, 2.5.1.49, 4.2.99.8), encoded by k141_40_29 or k141_74_391. KEGG R04859; MetaNetX MNXR95636.
- O-Acetyl-L-serine + Thiosulfate -> Acetate + S-Sulfo-L-cysteine in the cytosol. O-acetyl-L-serine sulfhydrylase (EC 2.5.1.47), encoded by k141_21_226 or k141_74_391. Rhea 30891, 30892; KEGG R03132; MetaNetX MNXR95415.
- 2 Reduced glutathione + S-Sulfo-L-cysteine -> L-Cysteine + Oxidized glutathione + H+ + Sulfite in the cytosol. S-sulfo-L-cysteine sulfite lyase, no gene assigned. MetaNetX MNXR104299.

Subsystem: Cysteine Metabolism